Organism: Escherichia coli K-12 MG1655
Source: ECMDB

Reactions of these enzymes among the pathway's metabolites
1. Dihydroxyacetone phosphate + Hydrogen Ion + NADPH => NADP + Glycerol 3-phosphate; enzyme: Glycerol-3-phosphate dehydrogenase [NAD(P)+] (gpsA)
2. DG(18:0/16:1(9Z)/0:0) + Cytidine triphosphate + Hydrogen Ion => CDP-DG(18:0/16:1(9Z)) + Pyrophosphate; enzyme: Phosphatidate cytidylyltransferase (cdsA)
3. CDP-DG(18:0/16:1(9Z)) + L-Serine => PS(18:0/16:1(9Z)) + Cytidine monophosphate + Hydrogen Ion; enzyme: CDP-diacylglycerol--serine O-phosphatidyltransferase (pssA)
4. PS(18:0/16:1(9Z)) + Hydrogen Ion => PE(18:0/16:1(9Z)) + Carbon dioxide; enzyme: Phosphatidylserine decarboxylase proenzyme (psd)

Proteins
1-acyl-sn-glycerol-3-phosphate acyltransferase (plsC, b3018, P26647); Acyl carrier protein (acpP, b1094, P0A6A8); CDP-diacylglycerol--serine O-phosphatidyltransferase (pssA, b2585, P23830); Glycerol-3-phosphate acyltransferase (plsB, b4041, P0A7A7); Glycerol-3-phosphate dehydrogenase [NAD(P)+] (gpsA, b3608, P0A6S7); Phosphatidate cytidylyltransferase (cdsA, b0175, P0ABG1); Phosphatidylserine decarboxylase proenzyme (psd, b4160, P0A8K1)

Metabolites
CDP-DG(18:0/16:1(9Z)); Carbon dioxide; Coenzyme A; Cytidine monophosphate; Cytidine triphosphate; DG(18:0/16:1(9Z)/0:0); DG(19:1(9Z)/18:1(9Z)/0:0); Dihydroxyacetone phosphate; Glycerol 3-phosphate; Hydrogen ion; L-Serine; LPA(18:1(9Z)/0:0); NADP; NADPH; Octadecenoyl-CoA (N-C18:1CoA); PE(18:0/16:1(9Z)); PS(18:0/16:1(9Z)); Pyrophosphate; Stearoyl-CoA

Pathway: phospholipid biosynthesis (PE(18:0/16:1(9Z))) (PW001770)